AGORA2 Clostridium clostridioforme CM201: Pentose and glucuronate interconversions
Organism: Clostridium clostridioforme CM201
18 reactions and 33 genes.

1. arabinose-5-phosphate isomerase, EC 5.3.1.13
   D-ribulose 5-phosphate(2-) <-> D-Arabinose 5-phosphate  (cytosol)
   Genes: g.32465.CDS.5602
   MetaNetX MNXR300

2. altronate hydrolase, EC 4.2.1.7
   D-Altronate -> 2-Dehydro-3-deoxy-D-gluconate + H2O  (cytosol)
   Genes: g.32465.CDS.2297 or g.32465.CDS.789 or g.32465.CDS.4332
   MetaNetX MNXR686

3. 2-dehydro-3-deoxygluconokinase, EC 2.7.1.178, 2.7.1.45
   2-Dehydro-3-deoxy-D-gluconate + ATP -> 2-Dehydro-3-deoxy-D-gluconate 6-phosphate + ADP + H+  (cytosol)
   Genes: 999410.3.peg.2866 or 999410.3.peg.2867

4. L-arabinose isomerase, EC 5.3.1.4
   L-arabinose <-> L-Ribulose  (cytosol)
   Genes: g.32465.CDS.3440 or (g.32465.CDS.3400 or g.32465.CDS.22)
   MetaNetX MNXR5440

5. D ribose aldose ketose isomerase
   D-ribose <-> D-ribulose  (cytosol)
   Genes: g.32465.CDS.973
   MetaNetX MNXR71594

6. glucuronate isomerase (D-glucuronate), EC 5.3.1.12
   D-glucuronate <-> D-Fructuronate  (cytosol)
   Genes: g.32465.CDS.4062 or g.32465.CDS.2068
   MetaNetX MNXR2849

7. Mannonate oxidoreductase, EC 1.1.1.57
   D-Mannonate + NAD+ <-> D-Fructuronate + H+ + NADH  (cytosol)
   Genes: g.32465.CDS.1828 or g.32465.CDS.3098 or g.32465.CDS.5352
   MetaNetX MNXR3421

8. glucuronate isomerase (D-galacturonate), EC 5.3.1.12
   D-Galacturonate <-> D-Tagaturonate  (cytosol)
   Genes: g.32465.CDS.4062 or g.32465.CDS.2068
   MetaNetX MNXR84894

9. tagaturonate reductase, EC 1.1.1.58
   D-Altronate + NAD+ <-> H+ + NADH + D-Tagaturonate  (cytosol)
   Genes: g.32465.CDS.626 or g.32465.CDS.2902
   MetaNetX MNXR4977

10. lacaldehyde reductase (R-propane-1,2-diol forming), EC 1.1.1.77
   H+ + (R)-lactaldehyde + NADH <-> (R)-propane-1,2-diol + NAD+  (cytosol)
   Genes: g.32465.CDS.5438
   MetaNetX MNXR30684

11. D-mannonate hydrolyase, EC 4.2.1.8
   D-Mannonate -> 2-Dehydro-3-deoxy-D-gluconate + H2O  (cytosol)
   Genes: g.32465.CDS.4980 or g.32465.CDS.937
   MetaNetX MNXR3617

12. L-ribulose-5-phosphate 3-epimerase, EC 5.1.3.22, 5.-.-.-
   L-Ribulose 5-phosphate <-> L-Xylulose 5-phosphate  (cytosol)
   Genes: 999410.3.2487_38.peg or 999410.3.3496_38.peg or 999410.3.4435_38.peg or 999410.3.851_38.peg
   MetaNetX MNXR5347

13. L-ribulose-phosphate 4-epimerase, EC 5.1.3.4
   L-Ribulose 5-phosphate <-> D-xylulose 5-phosphate(2-)  (cytosol)
   Genes: g.32465.CDS.269 or g.32465.CDS.3674
   MetaNetX MNXR4588

14. Rhamnulokinase, EC 2.7.1.5
   ATP + L-xylulose <-> ADP + H+ + L-Xylulose 1-phosphate  (cytosol)
   Genes: g.32465.CDS.2372 or g.32465.CDS.1805
   MetaNetX MNXR73818

15. UDPglucoseNAD+ oxidoreductase, EC 1.1.1.22
   H2O + 2 NAD+ + UDPglucose <-> 3 H+ + 2 NADH + UDP-D-glucuronate  (cytosol)
   Genes: g.32465.CDS.4135
   MetaNetX MNXR70030

16. xylose isomerase, EC 5.3.1.5
   aldehydo-D-xylose <-> D-xylulose  (cytosol)
   Genes: g.32465.CDS.2500 or g.32465.CDS.1528
   MetaNetX MNXR93714

17. 3-Dehydro-L-gulonate:NAD+ 2-oxidoreductase, EC 1.1.1.130
   3-dehydro-L-gulonate + NADP+ <-> (4R,5S)-4,5,6-trihydroxy-2,3-dioxohexanoate + H+ + NADPH  (cytosol)
   Genes: (g.32465.CDS.2544 or g.32465.CDS.1652) or (g.32465.CDS.1652 or g.32465.CDS.2544)
   MetaNetX MNXR5409

18. 2,3 dioxo-L-gulonate reductase, EC 1.1.1.-
   (4R,5S)-4,5,6-trihydroxy-2,3-dioxohexanoate + H+ + NADH -> 3-dehydro-L-gulonate + NAD+  (cytosol)
   Genes: (g.32465.CDS.2544 or g.32465.CDS.1652) or (g.32465.CDS.2544 or g.32465.CDS.1652)
   MetaNetX MNXR1722